Galactose metabolism in an organism or community that the file does not name
Subsystem of iHsaEC21_clean (MSBIDynamics/HMPV-Host-VBOF), a genome-scale metabolic model of an organism or community that the file does not name. It holds 10 reactions and 17 genes.
The model file names no subsystems; reactions are grouped by the subsystem or pathway that their identifiers have in BiGG, VMH, KEGG or MetaCyc, so a group may be only a fragment of its pathway.

1. 3.5.1.80-RXN (3_46_5_46_1_46_80_45_RXN), EC 3.5.1.25
   N-acetyl-D-galactosamine 6-phosphate + H2O <=> D-galactosamine 6-phosphate + Acetate  (CCO-CYTOSOL)
   Genes: AMDHD2

2. GALACTONOLACTONASE-RXN (GALACTONOLACTONASE_45_RXN), EC 3.1.1.25
   D-galactono-1,4-lactone + H2O <=> D-galactonate + H+  (CCO-CYTOSOL)
   Genes: PON3

3. LACTOSE-SYNTHASE-RXN (LACTOSE_45_SYNTHASE_45_RXN), EC 2.4.1.22
   D-Glucose + UDPgalactose <=> H+ + Lactose + UDP  (CCO-GOLGI-LUM)
   Genes: (B4GALT1 and LALBA) or B4GALT2

4. ALPHAGALACTOSID-RXN (ALPHAGALACTOSID_45_RXN), EC 3.2.1.22
   melibiose + H2O <=> D-galactopyranose + D-glucopyranose  (CCO-CYTOSOL)
   Genes: GLA

5. RXN-12078 (RXN_45_12078), EC 1.1.1.21
   H+ + D-galactopyranose + NADPH <=> NADP+ + galactitol  (CCO-CYTOSOL)
   Genes: AKR1B1 or AKR1B10 or AKR1A1 or ADH1B or ZADH2 or PTGR2

6. RXN-11501 (RXN_45_11501), EC 3.2.1.22
   stachyose + H2O <=> alpha-D-galactopyranose + raffinose  (CCO-CYTOSOL)
   Genes: GLA

7. galactokinase (GALK)
   ATP + alpha-D-galactopyranose => alpha-D-Galactose 1-phosphate + ADP + H+  (CCO-CYTOSOL)
   Genes: GALK2 or GALK1 or GALK2

8. GALACTURIDYLYLTRANS-RXN (GALACTURIDYLYLTRANS_45_RXN), EC 2.7.7.12
   UDP-alpha-D-glucose + alpha-D-Galactose 1-phosphate <=> alpha-D-glucopyranose 1-phosphate + UDPgalactose  (CCO-CYTOSOL)
   Genes: GALT

9. UTP-glucose-1-phosphate uridylyltransferase (GALU)
   H+ + UTP + alpha-D-glucopyranose 1-phosphate <=> Diphosphate + UDP-alpha-D-glucose  (CCO-CYTOSOL)
   Genes: UGP2 or UGP2 or 7359_AT1

10. galactose-1-phosphate uridylyltransferase (GALT), EC 2.7.7.10, 2.7.7.64
   H+ + alpha-D-Galactose 1-phosphate + UTP <=> UDPgalactose + Diphosphate  (CCO-CYTOSOL)
   Genes: GALT or GALT or GALT